Biotin metabolism in Campylobacter fetus subsp. fetus (strain 82-40)
Subsystem of Path2Models BMID000000141385, a genome-scale metabolic model of Campylobacter fetus subsp. fetus (strain 82-40). It holds 18 reactions and 14 genes.
The model assigns no subsystems; reactions are grouped by the KEGG pathway of their KEGG reaction, so a group may be only a fragment of its pathway. Arrows are two-way because the pipeline did not curate directions.

- H(+) + AMP + Holo-[carboxylase] <-> biotinyl-5'-AMP + Apo-[carboxylase] in the intracellular. Biotinyl-5'-AMP:apo-[carboxylase] ligase (AMP-forming) (EC 6.3.4.10, 6.3.4.11, 6.3.4.15, 6.3.4.9), encoded by CFF8240_1533. KEGG R05145.
- H(+) + ATP + biotin <-> diphosphate(3-) + biotinyl-5'-AMP in the intracellular. biotin:CoA ligase (AMP-forming) (EC 6.2.1.11, 6.3.4.10, 6.3.4.11, 6.3.4.15, 6.3.4.9), encoded by CFF8240_1533. KEGG R01074.
- 3 H(+) + dethiobiotin(1-) + ADP + phosphate <-> 7,8-diaminononanoate cation + CO(2) + ATP in the intracellular. 7,8-Diaminononanoate:carbon-dioxide cyclo-ligase (EC 6.3.3.3), encoded by CFF8240_0083. KEGG R03182.
- H(+) + L-alanine zwitterion + pimeloyl-CoA(5-) <-> 8-amino-7-oxononanoic acid zwitterion + CoA + CO(2) in the intracellular. 6-Carboxyhexanoyl-CoA:L-alanine C-carboxyhexanoyltransferase (decarboxylating) (EC 2.3.1.47), encoded by CFF8240_0086. KEGG R03210.
- 8-amino-7-oxononanoic acid zwitterion + S-adenosyl-L-methionine <-> 7,8-diaminononanoate cation + S-adenosyl-4-methylthio-2-oxobutanoate in the intracellular. S-Adenosyl-L-methionine:8-amino-7-oxononanoate aminotransferase (EC 2.6.1.62), encoded by CFF8240_0513. KEGG R03231.
- 8-amino-7-oxononanoic acid zwitterion + CO(2) + holo-[acyl-carrier protein] <-> Pimelyl-[acyl-carrier protein] + L-alanine zwitterion in the intracellular. RXN-11484.c (EC 2.3.1.47), encoded by CFF8240_0086. KEGG R10124.
- Pimelyl-[acyl-carrier protein] + methanol <-> Pimelyl-[acyl-carrier protein] methyl ester + H2O in the intracellular. pimelyl-[acyl-carrier protein] methyl ester hydrolase (EC 3.1.1.85), encoded by CFF8240_0085. KEGG R09725.
- H(+) + NADPH + Enoylpimeloyl-[acp] methyl ester <-> Pimelyl-[acyl-carrier protein] methyl ester + NADP(+) in the intracellular. pimelyl-[acyl-carrier protein]-methyl-ester:NADP+ oxidoreductase (EC 1.3.1.10), encoded by CFF8240_1426. KEGG R10122.
- H(+) + NADPH + 3-Ketoglutaryl-[acp] methyl ester <-> NADP(+) + 3-Hydroxyglutaryl-[acp] methyl ester in the intracellular. 3-hydroxyglutaryl-[acp]-methyl-ester:NADP+ oxidoreductase (EC 1.1.1.100), encoded by CFF8240_1065 or CFF8240_1361. KEGG R10116.
- H2O + Enoylglutaryl-[acp] methyl ester <-> 3-Hydroxyglutaryl-[acp] methyl ester in the intracellular. 3-hydroxyglutaryl-[acp]-methyl-ester hydro-lyase (EC 4.2.1.59), encoded by CFF8240_0314. KEGG R10117.
- H(+) + NADPH + Enoylglutaryl-[acp] methyl ester <-> NADP(+) + Glutaryl-[acp] methyl ester in the intracellular. glutaryl-[acp]-methyl-ester:NADP+ oxidoreductase (EC 1.3.1.10), encoded by CFF8240_1426. KEGG R10118.
- CO(2) + holo-[acyl-carrier protein] + 3-Ketopimeloyl-[acp] methyl ester <-> carboxyacetyl-[acyl-carrier protein] + Glutaryl-[acp] methyl ester in the intracellular. glutaryl-[acp]-methyl-ester:malonyl-[acyl-carrier protein] C-acyltransferase (decarboxylating) (EC 2.3.1.179, 2.3.1.41), encoded by CFF8240_1363. KEGG R10119.
- H(+) + S-adenosyl-L-homocysteine + Malonyl-[acp] methyl ester <-> S-adenosyl-L-methionine + carboxyacetyl-[acyl-carrier protein] in the intracellular. S-adenosyl-L-methionine:malonyl-CoA O-methyltransferase (EC 2.1.1.197), encoded by CFF8240_0084. KEGG R09543.
- 2 H(+) + dethiobiotin(1-) + 2 S-adenosyl-L-methionine + 2 e(-) + a sulfur acceptor <-> biotin + 2 5'-deoxyadenosine + 2 L-methionine zwitterion in the intracellular. dethiobiotin:sulfur sulfurtransferase (EC 2.8.1.6), encoded by CFF8240_0176. KEGG R01078.
- CO(2) + holo-[acyl-carrier protein] + 3-Ketoglutaryl-[acp] methyl ester <-> carboxyacetyl-[acyl-carrier protein] + Malonyl-[acp] methyl ester in the intracellular. malonyl-[acyl-carrier protein]-methyl-ester:malonyl-[acyl-carrier protein] C-acyltransferase (EC 2.3.1.179, 2.3.1.41), encoded by CFF8240_1363. KEGG R10115.
- H(+) + NADPH + 3-Ketopimeloyl-[acp] methyl ester <-> NADP(+) + 3-Hydroxypimeloyl-[acp] methyl ester in the intracellular. 3-hydroxypimeloyl-[acp]-methyl-ester:NADP+ oxidoreductase (EC 1.1.1.100), encoded by CFF8240_1065 or CFF8240_1361. KEGG R10120.
- H2O + Enoylpimeloyl-[acp] methyl ester <-> 3-Hydroxypimeloyl-[acp] methyl ester in the intracellular. 3-hydroxypimeloyl-[acp]-methyl-ester hydro-lyase (EC 4.2.1.59), encoded by CFF8240_0314. KEGG R10121.
- 2 H2O + Holo-[carboxylase] <-> Biocytin + 2 a peptide in the intracellular. R04869 (EC 3.4.-.-), encoded by CFF8240_0631 or CFF8240_0785. KEGG R04869.